iUMN146_1321 (pascalaldo/bigg_models_data): Cofactor and Prosthetic Group Biosynthesis (part 1 of 2)
Organism: an organism or community that the file does not name
228 reactions and 179 genes.
The model file names no subsystems; reactions are grouped by the subsystem or pathway that their identifiers have in BiGG, VMH, KEGG or MetaCyc, so a group may be only a fragment of its pathway.

- apoprotein + CoA → acyl carrier protein + H+ + Adenosine 3',5'-bisphosphate in the cytosol. acyl-carrier protein synthase (EC 2.7.8.7), encoded by UM146_17500 or UM146_03905.
- chorismate + L-Glutamine → 4-amino-4-deoxychorismate + L-Glutamate in the cytosol. 4-amino-4-deoxychorismate synthase (EC 2.6.1.85), encoded by UM146_16880 and UM146_08110.
- 4-amino-4-deoxychorismate → 4-Aminobenzoate + H+ + Pyruvate in the cytosol. 4-aminobenzoate synthase (EC 4.1.3.38), encoded by UM146_11845.
- 4-Aminobenzoate + 6-hydroxymethyl-dihydropterin pyrophosphate → Dihydropteroate + Diphosphate in the cytosol. dihydropteroate synthase (EC 2.5.1.15), encoded by UM146_00495.
- ATP + Dihydropteroate + L-Glutamate → ADP + 7,8-Dihydrofolate + H+ + Phosphate in the cytosol. dihydrofolate synthase (EC 6.3.2.12, 6.3.2.17), encoded by UM146_05235.
- 7,8-Dihydrofolate + H+ + NADPH ⇌ NADP+ + 5,6,7,8-Tetrahydrofolate in the cytosol. dihydrofolate reductase (EC 1.5.1.3), encoded by UM146_09135 or UM146_23020.
- Glyceraldehyde 3-phosphate + H+ + Pyruvate → CO2 + 1-deoxy-D-xylulose 5-phosphate in the cytosol. 1-deoxy-D-xylulose 5-phosphate synthase (EC 2.2.1.7), encoded by UM146_15260.
- 1-deoxy-D-xylulose 5-phosphate + H+ + NADPH → 2-C-methyl-D-erythritol 4-phosphate + NADP+ in the cytosol. 1-deoxy-D-xylulose reductoisomerase (EC 1.1.1.267), encoded by UM146_23670.
- 2-C-methyl-D-erythritol 4-phosphate + CTP + H+ → 4-(cytidine 5'-diphospho)-2-C-methyl-D-erythritol + Diphosphate in the cytosol. 2-C-methyl-D-erythritol 4-phosphate cytidylyltransferase (EC 2.7.7.60), encoded by UM146_02820.
- 4-(cytidine 5'-diphospho)-2-C-methyl-D-erythritol + ATP → 2-phospho-4-(cytidine 5'-diphospho)-2-C-methyl-D-erythritol + ADP + H+ in the cytosol. 4-(cytidine 5'-diphospho)-2-C-methyl-D-erythritol kinase (EC 2.7.1.148), encoded by UM146_11020.
- 2-phospho-4-(cytidine 5'-diphospho)-2-C-methyl-D-erythritol → 2-C-methyl-D-erythritol 2,4-cyclodiphosphate + CMP in the cytosol. 2-C-methyl-D-erythritol 2,4-cyclodiphosphate synthase (EC 4.6.1.12), encoded by UM146_02825.
- 2-C-methyl-D-erythritol 2,4-cyclodiphosphate + 2 Flavodoxin reduced + H+ → 2 flavodoxin semi oxidized + 1-hydroxy-2-methyl-2-(E)-butenyl 4-diphosphate + H2O in the cytosol. 2C-methyl-D-erythritol 2,4 cyclodiphosphate dehydratase, encoded by (UM146_02045 and UM146_04130) or (UM146_14135 and UM146_04130).
- 1-hydroxy-2-methyl-2-(E)-butenyl 4-diphosphate + H+ + NADH → Dimethylallyl diphosphate + H2O + NAD+ in the cytosol. 1-hydroxy-2-methyl-2-(E)-butenyl 4-diphosphate reductase (dmpp) (EC 1.17.1.2), encoded by UM146_22915.
- Dimethylallyl diphosphate + Isopentenyl diphosphate → Geranyl diphosphate + Diphosphate in the cytosol. dimethylallyltranstransferase (EC 2.5.1.1), encoded by UM146_15255.
- Geranyl diphosphate + Isopentenyl diphosphate → Farnesyl diphosphate + Diphosphate in the cytosol. geranyltranstransferase (EC 2.5.1.10), encoded by UM146_15255.
- Farnesyl diphosphate + H2O + Protoheme → Heme O + Diphosphate in the cytosol. Heme O synthase (EC 2.5.1.-), encoded by UM146_15220.
- Farnesyl diphosphate + 5 Isopentenyl diphosphate → all-trans-Octaprenyl diphosphate + 5 Diphosphate in the cytosol. Octaprenyl pyrophosphate synthase (EC 2.5.1.90), encoded by UM146_00445.
- 1,4-Dihydroxy-2-naphthoate + H+ + all-trans-Octaprenyl diphosphate → 2-Demethylmenaquinol 8 + CO2 + Diphosphate in the cytosol. 1,4-dihydroxy-2-naphthoate octaprenyltransferase (EC 2.5.1.74), encoded by UM146_19885.
- 2-Demethylmenaquinol 8 + S-Adenosyl-L-methionine → S-Adenosyl-L-homocysteine + H+ + Menaquinol 8 in the cytosol. S-adenosylmethione:2-demthylmenaquinole methyltransferase (menaquinone 8) (EC 2.1.1.163), encoded by UM146_19430.
- 4-Hydroxybenzoate + all-trans-Octaprenyl diphosphate → 3-Octaprenyl-4-hydroxybenzoate + Diphosphate in the cytosol. Hydroxybenzoate octaprenyltransferase (EC 2.5.1.39), encoded by UM146_20315.
- 3-Octaprenyl-4-hydroxybenzoate + H+ → 2-Octaprenylphenol + CO2 in the cytosol. Octaprenyl-hydroxybenzoate decarboxylase (EC 4.1.1.98), encoded by UM146_19470 and UM146_05255.
- 2-Octaprenylphenol + 0.5 O2 → 2-Octaprenyl-6-hydroxyphenol in the cytosol. 2-Octaprenylphenol hydroxylase, encoded by UM146_19440.
- 2-Octaprenyl-6-hydroxyphenol + S-Adenosyl-L-methionine → 2-Octaprenyl-6-methoxyphenol + S-Adenosyl-L-homocysteine + H+ in the cytosol. 2-octaprenyl-6-hydroxyphenol methylase (EC 2.1.1.222), encoded by UM146_05645.
- 2-Octaprenyl-6-methoxyphenol + 0.5 O2 → 2-Octaprenyl-6-methoxy-1,4-benzoquinol in the cytosol. 2-octaprenyl-6-methoxyphenol hydroxylase, encoded by UM146_01990.
- 2-Octaprenyl-6-methoxy-1,4-benzoquinol + S-Adenosyl-L-methionine → 2-Octaprenyl-3-methyl-6-methoxy- 1,4-benzoquinol + S-Adenosyl-L-homocysteine + H+ in the cytosol. 2-Octaprenyl-6-methoxy-benzoquinol methylase (EC 2.1.1.201), encoded by UM146_19430.
- 2-Octaprenyl-3-methyl-6-methoxy- 1,4-benzoquinol + 0.5 O2 → 2-Octaprenyl-3-methyl-5-hydroxy-6-methoxy-1,4-benzoquinol in the cytosol. 2-Octaprenyl-3-methyl-6-methoxy-1,4-benzoquinol hydroxylase, encoded by UM146_14240.
- 2-Octaprenyl-3-methyl-5-hydroxy-6-methoxy-1,4-benzoquinol + S-Adenosyl-L-methionine → S-Adenosyl-L-homocysteine + H+ + Ubiquinol-8 in the cytosol. 3-Dimethylubiquinonol 3-methyltransferase (EC 2.1.1.64), encoded by UM146_05645.
- 2-Octaprenyl-3-methyl-6-methoxy- 1,4-benzoquinol + 2 ATP + 3 H2O + NAD+ → 2-Octaprenyl-3-methyl-5-hydroxy-6-methoxy-1,4-benzoquinol + 2 ADP + 3 H+ + NADH + 2 Phosphate in the cytosol. 2-Octaprenyl-3-methyl-6-methoxy-1,4-benzoquinol hydroxylase (anaerobic), no gene assigned.
- 2-Octaprenyl-6-methoxyphenol + 2 ATP + 3 H2O + NAD+ → 2-Octaprenyl-6-methoxy-1,4-benzoquinol + 2 ADP + 3 H+ + NADH + 2 Phosphate in the cytosol. 2-octaprenyl-6-methoxyphenol hydroxylase (anaerobic), no gene assigned.
- 2-Octaprenylphenol + 2 ATP + 3 H2O + NAD+ → 2-Octaprenyl-6-hydroxyphenol + 2 ADP + 3 H+ + NADH + 2 Phosphate in the cytosol. 2-Octaprenylphenol hydroxylase (anaerobic), no gene assigned.
- Farnesyl diphosphate + 8 Isopentenyl diphosphate → 8 Diphosphate + Undecaprenyl diphosphate in the cytosol. Undecaprenyl diphosphate synthase (EC 2.5.1, 2.5.1.31, 2.5.1.), encoded by UM146_23675.
- Isopentenyl diphosphate ⇌ Dimethylallyl diphosphate in the cytosol. isopentenyl-diphosphate D-isomerase (EC 5.3.3.2), encoded by UM146_02075.
- 1-hydroxy-2-methyl-2-(E)-butenyl 4-diphosphate + H+ + NADH → H2O + Isopentenyl diphosphate + NAD+ in the cytosol. 1-hydroxy-2-methyl-2-(E)-butenyl 4-diphosphate reductase (ipdp) (EC 1.17.1.2), encoded by UM146_22915.
- 2-C-methyl-D-erythritol 2,4-cyclodiphosphate + NADH → 1-hydroxy-2-methyl-2-(E)-butenyl 4-diphosphate + H2O + NAD+ in the cytosol. 2C methyl D erythritol 2 4 cyclodiphosphate dehydratase, encoded by UM146_04130.
- 1-deoxy-D-xylulose 5-phosphate + NAD+ + O-Phospho-4-hydroxy-L-threonine → CO2 + 2 H2O + H+ + NADH + Pyridoxine 5'-phosphate + Phosphate in the cytosol. Pyridoxine 5'-phosphate synthase, encoded by UM146_23055 and UM146_03900.
- NAD+ + Pyridoxine 5'-phosphate → H+ + NADH + Pyridoxal 5'-phosphate in the cytosol. pyridoxine 5'-phosphate oxidase (anaerboic, no gene assigned.
- D-Alanine + Pyridoxal 5'-phosphate → Pyridoxamine 5'-phosphate + Pyruvate in the cytosol. D-alanine transaminase, encoded by UM146_03965 or UM146_13300.
- H2O + Pyridoxamine 5'-phosphate → Phosphate + Pyridoxamine in the cytosol. hypothetical enyme (EC 3.1.3.74), no gene assigned.
- ATP + Pyridoxamine → ADP + H+ + Pyridoxamine 5'-phosphate in the cytosol. pyridoxamine kinase (EC 2.7.1.35), encoded by UM146_04530.
- H2O + O2 + Pyridoxamine 5'-phosphate → Hydrogen peroxide + Ammonium + Pyridoxal 5'-phosphate in the cytosol. pyridoxamine 5'-phosphate oxidase (EC 1.4.3.5), encoded by UM146_08960.
- L-Alanine + Pyridoxal 5'-phosphate → Pyridoxamine 5'-phosphate + Pyruvate in the cytosol. alanine transaminase, encoded by UM146_13300 or UM146_03965.
- H2O + Pyridoxal 5'-phosphate → Phosphate + Pyridoxal in the cytosol. Pyridoxal 5-phosphate phosphatase (EC 3.1.3.74), encoded by UM146_15125 or UM146_19265 or UM146_13825.
- ATP + Pyridoxal → ADP + H+ + Pyridoxal 5'-phosphate in the cytosol. pyridoxal kinase (EC 2.7.1.35), encoded by UM146_08970 or UM146_04530.
- O2 + Pyridoxine 5'-phosphate → Hydrogen peroxide + Pyridoxal 5'-phosphate in the cytosol. pyridoxine 5'-phosphate oxidase (EC 1.4.3.5), encoded by UM146_08960.
- H2O + Pyridoxine 5'-phosphate → Phosphate + Pyridoxine in the cytosol. Pyridoxine 5-phosphate phosphatase (EC 3.1.3.74), encoded by UM146_13825.
- ATP + Pyridoxine → ADP + H+ + Pyridoxine 5'-phosphate in the cytosol. pyridoxine kinase (EC 2.7.1.35), encoded by UM146_04530.
- ATP + dehydroglycine + 1-deoxy-D-xylulose 5-phosphate + H+ + IscS with bound sulfur + NADPH → 4-Methyl-5-(2-phosphoethyl)-thiazole + AMP + CO2 + 2 H2O + IscS sulfur acceptor protein + NADP+ + Diphosphate in the cytosol. thiazole phosphate synthesis, encoded by UM146_04050 and UM146_16705 and UM146_16720 and UM146_15245 and UM146_16710.
- 2-Methyl-4-amino-5-hydroxymethylpyrimidine diphosphate + 4-Methyl-5-(2-phosphoethyl)-thiazole + H+ → Diphosphate + Thiamin monophosphate in the cytosol. thiamine-phosphate diphosphorylase (EC 2.5.1.3), encoded by UM146_16700.
- ATP + Thiamin monophosphate → ADP + Thiamine diphosphate in the cytosol. thiamine-phosphate kinase (EC 2.7.4.16), encoded by UM146_15275.
- H2O + Thiamine diphosphate → H+ + Phosphate + Thiamin monophosphate in the cytosol. thiamin pyrophosphatase (EC 3.6.1, 3.6.1.-, 3.6.1.15), encoded by UM146_11645.
- ADP + H+ + Thiamine diphosphate → adenosine thiamine triphosphate + Phosphate in the cytosol. ThDP adenylyl transferase (EC 2.7.7), no gene assigned.
- L-Cysteine + IscS sulfur acceptor protein → L-Alanine + IscS with bound sulfur in the cytosol. ISC Cysteine desulfuration, encoded by UM146_04050.
- L-Alanine + Pimeloyl-[acyl-carrier protein] → 8-Amino-7-oxononanoate + acyl carrier protein + CO2 in the cytosol. 8-amino-7-oxononanoate synthase (EC 2.3.1.47), encoded by UM146_13770.
- 8-Amino-7-oxononanoate + S-Adenosyl-L-methionine ⇌ S-Adenosyl-4-methylthio-2-oxobutanoate + 7,8-Diaminononanoate in the cytosol. adenosylmethionine-8-amino-7-oxononanoate transaminase (EC 2.6.1.62), encoded by UM146_13780.
- ATP + CO2 + 7,8-Diaminononanoate → ADP + Dethiobiotin + 3 H+ + Phosphate in the cytosol. dethiobiotin synthase (EC 6.3.3.3), encoded by UM146_13760.
- [2Fe-2S] iron-sulfur cluster + S-Adenosyl-L-methionine + Dethiobiotin → [2Fe-1S] desulfurated iron-sulfur cluster + Biotin + 5'-Deoxyadenosine + H+ + L-Methionine in the cytosol. Biotin synthase, encoded by UM146_13775.
- [2Fe-1S] desulfurated iron-sulfur cluster + IscS with bound sulfur + IscU scaffold protein → 4 H+ + IscS sulfur acceptor protein + IscU with bound [2Fe-2S] cluster in the cytosol. ISC [2Fe-2S] regeneration, encoded by UM146_04050 and UM146_04055.
- FADH2 + 2 Fe2+ + 2 IscS with bound sulfur + IscU with bound [2Fe-2S] cluster → FAD + 6 H+ + 2 IscS sulfur acceptor protein + IscU with two bound [2Fe-2S] clusters in the cytosol. ISC [2Fe-2S] Synthesis II, encoded by UM146_19160 and UM146_04050 and UM146_04055.
- FADH2 + 2 H+ + IscU with two bound [2Fe-2S] clusters → FAD + IscU with bound [4Fe-4S] cluster in the cytosol. ISC [4Fe-4S] Reduction, encoded by UM146_04055.
- 4 H+ + IscU with bound [4Fe-4S] cluster → [4Fe-4S] iron-sulfur cluster + IscU scaffold protein in the cytosol. ISC [4Fe-4S] Transfer, encoded by UM146_04060 and UM146_04055.
- 2 [4Fe-4S] iron-sulfur cluster + Hydrogen peroxide + 2 H+ → 2 [3Fe-4S] damaged iron-sulfur cluster + 2 Fe3+ + 2 H2O in the cytosol. iron-sulfur cluster damage (peroxide, spontaneous), spontaneous (no gene).
- [3Fe-4S] damaged iron-sulfur cluster + Fe2+ → [4Fe-4S] iron-sulfur cluster in the cytosol. iron-sulfur cluster repair, encoded by UM146_21330.
- 2 [4Fe-4S] iron-sulfur cluster + 2 H+ + 2 Nitric oxide → 2 [3Fe-4S] damaged iron-sulfur cluster + 2 Fe3+ + H2O + Nitrous oxide in the cytosol. iron-sulfur cluster damage (nitrous oxide, spontaneous), spontaneous (no gene).
- FADH2 + 2 Fe3+ → FAD + 2 Fe2+ + 2 H+ in the cytosol. Fe(III) reduction, encoded by UM146_19475.
- Fe2+ + Protoporphyrin → 2 H+ + Protoheme in the cytosol. Ferrochelatase (EC 4.99.1.1), encoded by UM146_14985.
- FADH2 + 2 Fe2+ + 2 IscS with bound sulfur + IscU scaffold protein → FAD + 6 H+ + 2 IscS sulfur acceptor protein + IscU with bound [2Fe-2S] cluster in the cytosol. ISC [2Fe-2S] Synthesis, encoded by UM146_19160 and UM146_04050 and UM146_04055.
- 4 H+ + IscU with bound [2Fe-2S] cluster → [2Fe-2S] iron-sulfur cluster + IscU scaffold protein in the cytosol. ISC [2Fe-2S] Transfer, encoded by UM146_04060 and UM146_04055.
- ATP + FADH2 + 2 Fe2+ + H2O + SufBCD scaffold complex + 2 SufSE with bound sulfur → ADP + FAD + 7 H+ + Phosphate + SufBCD with bound [2Fe-2S] cluster + 2 SufSE sulfur acceptor complex in the cytosol. SUF [2Fe-2S] Synthesis, encoded by UM146_19160 and UM146_08740 and UM146_08745 and UM146_08750 and UM146_08760 and UM146_08755.
- ATP + FADH2 + 2 Fe2+ + H2O + SufBCD with bound [2Fe-2S] cluster + 2 SufSE with bound sulfur → ADP + FAD + 7 H+ + Phosphate + SufBCD with two bound [2Fe-2S] clusters + 2 SufSE sulfur acceptor complex in the cytosol. SUF [2Fe-2S] Synthesis II, encoded by UM146_19160 and UM146_08740 and UM146_08745 and UM146_08750 and UM146_08760 and UM146_08755.
- FADH2 + 2 H+ + SufBCD with two bound [2Fe-2S] clusters → FAD + SufBCD with bound [4Fe-4S] cluster in the cytosol. SUF [4Fe-4S] Reduction, encoded by UM146_08740 and UM146_08745 and UM146_08750.
- 4 H+ + SufBCD with bound [4Fe-4S] cluster → [4Fe-4S] iron-sulfur cluster + SufBCD scaffold complex in the cytosol. SUF [4Fe-4S] Transfer, encoded by UM146_08735 and UM146_08740 and UM146_08745 and UM146_08750.
- [4Fe-4S] iron-sulfur cluster + 2 S-Adenosyl-L-methionine + H+ + NAD+ + octanoate (protein bound) → [2Fe-2S] iron-sulfur cluster + 2 5'-Deoxyadenosine + 2 Fe2+ + lipoate (protein bound) + 2 L-Methionine + NADH in the cytosol. Lipoate synthase, encoded by UM146_14375.
- 5'-Deoxyadenosine + H2O → 5'-deoxyribose + Adenine in the cytosol. 5'-deoxyadenosine nuclosidase, encoded by UM146_23610.
- Fe2+ + sirohydrochlorin → 3 H+ + Siroheme in the cytosol. sirohydrochlorin ferrochelatase (EC 4.99.1.4), encoded by UM146_16925.
- [2Fe-1S] desulfurated iron-sulfur cluster + ATP + H2O + SufBCD scaffold complex + SufSE with bound sulfur → ADP + 5 H+ + Phosphate + SufBCD with bound [2Fe-2S] cluster + SufSE sulfur acceptor complex in the cytosol. SUF [2Fe-2S] regeneration, encoded by UM146_08740 and UM146_08745 and UM146_08750 and UM146_08760 and UM146_08755.
- 4 H+ + SufBCD with bound [2Fe-2S] cluster → [2Fe-2S] iron-sulfur cluster + SufBCD scaffold complex in the cytosol. SUF [2Fe-2S] Transfer, encoded by UM146_08735 and UM146_08740 and UM146_08745 and UM146_08750.
- L-Cysteine + SufSE sulfur acceptor complex → L-Alanine + SufSE with bound sulfur in the cytosol. SUF Cysteine desulfuration, encoded by UM146_08760 and UM146_08755.
- IscS with bound sulfur + MoaD Protein with bound AMP + NADH → AMP + IscS sulfur acceptor protein + MoaD Protein with thiocarboxylate + NAD+ in the cytosol. MoaD sulfuration (nadh, assumed), encoded by UM146_04050 and UM146_13725.
- cyclic pyranopterin monophosphate + Cu2+ + 2 MoaD Protein with thiocarboxylate → 5 H+ + 2 MoaD Protein with carboxylate + molybdopterin in the cytosol. molybdopterin synthase, encoded by UM146_13725 and UM146_13720.
- ATP + H+ + MoaD Protein with carboxylate → MoaD Protein with bound AMP + Diphosphate in the cytosol. molybdopterin synthase sulfurylase, encoded by UM146_13520.
- ATP + H+ + molybdopterin → adenylated molybdopterin + Diphosphate in the cytosol. molybdopterin adenylyltransferase (EC 2.7.7.75), encoded by UM146_22820.
- molybdenum cofactor + adenylated molybdopterin → AMP + bis-molybdenum cofactor + Cu2+ in the cytosol. bis-molybdenum cofactor synthase, encoded by UM146_13515.
- bis-molybdenum cofactor + GTP + H+ → bis-molybdopterin mono-guanine dinucleotide + Diphosphate in the cytosol. bis-molybdopterin guanine dinucleotide synthase (single GDP), encoded by UM146_19515 or (UM146_19515 and UM146_19510).
- bis-molybdopterin mono-guanine dinucleotide + GTP + H+ → bis-molybdopterin guanine dinucleotide + Diphosphate in the cytosol. bis-molybdopterin guanine dinucleotide synthase, encoded by UM146_19515 or (UM146_19515 and UM146_19510).
- adenylated molybdopterin + tungsten binding cofactor → AMP + tungsten bispterin cofactor + Cu2+ in the cytosol. tungsten bispterin cofactor synthase, encoded by UM146_13515.
- tungsten bispterin cofactor + GTP + H+ → tungsten bispterin cofactor mono-guanine dinucleotide + Diphosphate in the cytosol. tungsten bispterin guanine dinucleotide synthase (single GDP), encoded by UM146_19515 or (UM146_19515 and UM146_19510).
- tungsten bispterin cofactor mono-guanine dinucleotide + GTP + H+ → tungsten bispterin cofactor guanine dinucleotide + Diphosphate in the cytosol. tungsten bispterin guanine dinucleotide synthase, encoded by UM146_19515 or (UM146_19515 and UM146_19510).
- 2 H+ + Molybdate + adenylated molybdopterin → AMP + Cu2+ + H2O + molybdenum cofactor in the cytosol. molybdenum cofactor synthase, encoded by UM146_13515.
- CTP + H+ + molybdenum cofactor → molybdopterin cytosine dinucleotide + Diphosphate in the cytosol. molybdopterin cytidine dinucleotide synthase, encoded by UM146_02135.
- GTP + H+ + molybdenum cofactor → molybdopterin guanine dinucleotide + Diphosphate in the cytosol. molybdopterin guanine dinucleotide synthase, encoded by UM146_19515 or (UM146_19515 and UM146_19510).
- 2 H+ + adenylated molybdopterin + tungstate → AMP + Cu2+ + H2O + tungsten binding cofactor in the cytosol. tungsten pterin cofactor synthase, encoded by UM146_13515.
- ATP + L-Cysteine + 1-deoxy-D-xylulose 5-phosphate + L-Tyrosine → 4-Hydroxy-benzyl-alcohol + 4-Methyl-5-(2-phosphoethyl)-thiazole + L-Alanine + AMP + CO2 + H2O + H+ + Diphosphate in the cytosol. thiazole phosphate synthesis, encoded by UM146_04050 and UM146_16705 and (UM146_16720 and UM146_16715) and UM146_15245 and UM146_16710.
- ATP + L-Cysteine + L-Glutamate → ADP + gamma-L-Glutamyl-L-cysteine + H+ + Phosphate in the cytosol. gamma-glutamylcysteine synthetase (EC 6.3.2.2), encoded by UM146_03135.
- ATP + gamma-L-Glutamyl-L-cysteine + Glycine → ADP + Reduced glutathione + H+ + Phosphate in the cytosol. glutathione synthetase (EC 6.3.2.3), encoded by UM146_01780.
- Formaldehyde + Reduced glutathione ⇌ hydroxymethylglutathione in the cytosol. formaldehyde glutathione ligase (spontaneous) (EC 4.4.1.22), spontaneous (no gene).
- hydroxymethylglutathione + NAD+ ⇌ S-Formylglutathione + H+ + NADH in the cytosol. formaldehyde dehydrogenase (EC 1.1.1, 1.1.1.284), encoded by UM146_15565.
- S-Formylglutathione + H2O → Formate + Reduced glutathione + H+ in the cytosol. S-Formylglutathione hydralase (EC 3.1.2.12), encoded by UM146_06020 or UM146_15570.
- Oxidized glutathione + H+ + NADPH ⇌ 2 Reduced glutathione + NADP+ in the cytosol. glutathione oxidoreductase (EC 1.8.1.7), encoded by UM146_17635.
- ATP + L-Glutamate + tRNA (Glu) → AMP + L-Glutamyl-tRNA(Glu) + Diphosphate in the cytosol. Glutamyl-tRNA synthetase (EC 6.1.1, 6.1.1.17, 6.1.1.24), encoded by UM146_04610.
- L-Glutamyl-tRNA(Glu) + H+ + NADPH → L-Glutamate 1-semialdehyde + NADP+ + tRNA (Glu) in the cytosol. glutamyl-tRNA reductase (EC 1.2.1.70), encoded by UM146_11010.
- L-Glutamate 1-semialdehyde ⇌ 5-Amino-4-oxopentanoate in the cytosol. glutamate-1-semialdehyde aminotransferase (EC 5.4.3.8), encoded by UM146_23585.
- 2 5-Amino-4-oxopentanoate → 2 H2O + H+ + Porphobilinogen in the cytosol. porphobilinogen synthase (EC 4.2.1.24), encoded by UM146_15515.
- H2O + 4 Porphobilinogen → Hydroxymethylbilane + 4 Ammonium in the cytosol. hydroxymethylbilane synthase (EC 2.5.1.61, 4.3.1.8), encoded by UM146_19150.
- Hydroxymethylbilane → H2O + Uroporphyrinogen III in the cytosol. uroporphyrinogen-III synthase (EC 4.2.1.75), encoded by UM146_19145.
- 2 S-Adenosyl-L-methionine + Uroporphyrinogen III → 2 S-Adenosyl-L-homocysteine + dihydrosirohydrochlorin + H+ in the cytosol. uroporphyrinogen methyltransferase (EC 2.1.1.107), encoded by UM146_19140 or UM146_16925.
- dihydrosirohydrochlorin + NAD+ → H+ + NADH + sirohydrochlorin in the cytosol. sirohydrochlorin dehydrogenase (NAD) (EC 1.3.1.76), encoded by UM146_16925.
- Co2+ + dihydrosirohydrochlorin → Cobalt-precorrin-2 + 2 H+ in the cytosol. Sirohydrochlorin cobaltochelatase (EC 4.99.1.3), encoded by UM146_16925.
- 4 H+ + Uroporphyrinogen III → 4 CO2 + Coproporphyrinogen III in the cytosol. uroporphyrinogen decarboxylase (uroporphyrinogen III) (EC 4.1.1.37), encoded by UM146_16680.